P1_H7 (Mvgnu/glyclact): Nucleotide Metabolism
Organism: an organism or community that the file does not name
6 reactions and 3 genes.
The model file names no subsystems; reactions are grouped by the subsystem or pathway that their identifiers have in BiGG, VMH, KEGG or MetaCyc, so a group may be only a fragment of its pathway.

- ATP + Ammonium + UTP → ADP + CTP + 2 H+ + Phosphate in the cytosol. CTP synthase  NH3 (EC 6.3.4.2), encoded by HAJMIJPP_03945. Rhea 16597, 16598; KEGG R00571; MetaNetX MNXR96944.
- ATP + Deoxyribose → 2-Deoxy-D-ribose 5-phosphate + ADP + H+ in the cytosol. Deoxyribokinase, no gene assigned.
- 5-Methylcytosine + H2O + H+ → Ammonium + Thymine in the cytosol. 5-Methylcytosine aminohydrolase (EC 3.5.4.1), encoded by HAJMIJPP_03688 or HAJMIJPP_04541. Rhea 30759, 30760; KEGG R01411; MetaNetX MNXR101425.
- Deoxyguanosine + Phosphate ⇌ 2-Deoxy-D-ribose 1-phosphate + Guanine in the cytosol. Purine-nucleoside phosphorylase (Deoxyguanosine), no gene assigned.
- Deoxyinosine + Phosphate ⇌ 2-Deoxy-D-ribose 1-phosphate + Hypoxanthine in the cytosol. Purine-nucleoside phosphorylase (Deoxyinosine), no gene assigned.
- Phosphate + Xanthosine ⇌ Alpha-D-Ribose 1-phosphate + Xanthine in the cytosol. Purine-nucleoside phosphorylase (Xanthosine), no gene assigned.

Genes: HAJMIJPP_03945, HAJMIJPP_03688, HAJMIJPP_04541